KBase model GCF_000284115.1: Glycine, serine and threonine metabolism
Organism: Phycisphaera mikurensis NBRC 102666
16 reactions and 19 genes.
The model file names no subsystems; reactions are grouped by the subsystem or pathway that their identifiers have in BiGG, VMH, KEGG or MetaCyc, so a group may be only a fragment of its pathway.

- ATP + L-Aspartate ⇌ ADP + 4-Phospho-L-aspartate in the cytosol. ATP:L-aspartate 4-phosphotransferase (EC 2.7.2.4), encoded by PSMK_RS14590.
- NADPH + H+ + 4-Phospho-L-aspartate → NADP + Phosphate + L-Aspartate4-semialdehyde in the cytosol. L-Aspartate-4-semialdehyde:NADP+ oxidoreductase (phosphorylating) (EC 1.2.1.11), encoded by PSMK_RS01840.
- NAD + L-Homoserine ⇌ NADH + H+ + L-Aspartate4-semialdehyde in the cytosol. L-Homoserine:NAD+ oxidoreductase (EC 1.1.1.3), encoded by PSMK_RS05960.
- NADP + L-Homoserine ⇌ NADPH + H+ + L-Aspartate4-semialdehyde in the cytosol. L-Homoserine:NADP+ oxidoreductase (EC 1.1.1.3), encoded by PSMK_RS05960.
- ATP + Glycerate ⇌ ADP + H+ + 3-Phosphoglycerate in the cytosol. ATP:(R)-glycerate 3-phosphotransferase (EC 2.7.1.31), encoded by PSMK_RS09680.
- NAD + 3-Phosphoglycerate ⇌ NADH + H+ + 3-Phosphonooxypyruvate in the cytosol. 3-Phospho-D-glycerate:NAD+ 2-oxidoreductase (EC 1.1.1.95), encoded by PSMK_RS00830 and PSMK_RS00240 and PSMK_RS02785 and PSMK_RS12730 and PSMK_RS08705 and PSMK_RS15135.
- 2-Oxoglutarate + phosphoserine ⇌ L-Glutamate + 3-Phosphonooxypyruvate in the cytosol. 3-Phosphoserine:2-oxoglutarate aminotransferase (EC 2.6.1.52), encoded by PSMK_RS09245.
- H2O + phosphoserine → Phosphate + L-Serine in the cytosol. O-phospho-L-serine phosphohydrolase (EC 3.1.3.3), no gene assigned.
- H2O + Glycine + 5-10-Methylenetetrahydrofolate ⇌ L-Serine + Tetrahydrofolate in the cytosol. 5,10-Methylenetetrahydrofolate:glycine hydroxymethyltransferase (EC 2.1.2.1), encoded by PSMK_RS01855.
- Pyruvate + L-Serine ⇌ L-Alanine + Hydroxypyruvate in the cytosol. L-Serine:pyruvate aminotransferase (EC 2.6.1.51), encoded by PSMK_RS14755.
- L-Serine + Indoleglycerol phosphate → H2O + L-Tryptophan + Glyceraldehyde3-phosphate in the cytosol. L-serine hydro-lyase [adding 1-C-(indol-3-yl)glycerol 3-phosphate; L-tryptophan and glyceraldehyde-3-phosphate-forming] (EC 4.2.1.20), encoded by PSMK_RS11825 and PSMK_RS07515.
- Tetrahydrofolate + S-Aminomethyldihydrolipoylprotein → NH3 + 5-10-Methylenetetrahydrofolate + Dihydrolipolprotein in the cytosol. S-aminomethyldihydrolipoylprotein:(6S)-tetrahydrofolate aminomethyltransferase (ammonia-forming) (EC 2.1.2.10), encoded by PSMK_RS14955 and PSMK_RS10200.
- NAD + Dihydrolipolprotein ⇌ NADH + H+ + Lipoylprotein in the cytosol. dihydrolipoylprotein:NAD+ oxidoreductase (EC 1.8.1.4), encoded by (PSMK_RS11365 and PSMK_RS14955) or PSMK_RS14955.
- Glycine + H+ + Lipoylprotein → CO2 + S-Aminomethyldihydrolipoylprotein in the cytosol. glycine:lipoylprotein oxidoreductase (decarboxylating and acceptor-aminomethylating) (EC 1.4.4.2), encoded by PSMK_RS11365.
- ATP + L-Homoserine → ADP + H+ + O-Phospho-L-homoserine in the cytosol. ATP:L-homoserine O-phosphotransferase (EC 2.7.1.39), no gene assigned.
- H2O + O-Phospho-L-homoserine → Phosphate + L-Threonine in the cytosol. O-phospho-L-homoserine phosphate-lyase (adding water;L-threonine-forming) (EC 4.2.3.1, 4.2.99.2), encoded by PSMK_RS00520.

Genes: PSMK_RS11365, PSMK_RS14955, PSMK_RS14590, PSMK_RS09680, PSMK_RS01855, PSMK_RS05960, PSMK_RS01840, PSMK_RS14755, PSMK_RS00520, PSMK_RS00830, PSMK_RS00240, PSMK_RS02785, PSMK_RS12730, PSMK_RS08705, PSMK_RS15135, PSMK_RS10200, PSMK_RS11825, PSMK_RS07515, PSMK_RS09245